One subsystem of Lactobacillus acidophilus strain MN-BM-F01 (Tjmoutinho/Lactobacillus), a genome-scale metabolic model of Lactobacillus acidophilus: 39 reactions and 39 genes.
The model file names no subsystems; reactions are grouped by the subsystem or pathway that their identifiers have in BiGG, VMH, KEGG or MetaCyc, so a group may be only a fragment of its pathway.

- ATP + CMP + H+ <-> ADP + CDP in the cytosol. ATP:CMP phosphotransferase (EC 2.7.4.14, 2.7.4.25), encoded by 1579__SBML_DOT!SBML_DOT__peg_._814.
- ATP + H+ + dCMP <-> ADP + dCDP in the cytosol. ATP:dCMP phosphotransferase (EC 2.7.4.14, 2.7.4.25), encoded by 1579__SBML_DOT!SBML_DOT__peg_._814.
- H2O + dCMP -> Phosphate + Deoxycytidine in the cytosol. 2'-Deoxycytidine 5'-monophosphate phosphohydrolase (EC 3.1.3.-, 3.1.3.5), encoded by 1579__SBML_DOT!SBML_DOT__peg_._1299.
- H2O + H+ + Deoxycytidine -> NH3 + Deoxyuridine in the cytosol. Deoxycytidine aminohydrolase (EC 3.5.4.14, 3.5.4.5), encoded by 1579__SBML_DOT!SBML_DOT__peg_._1191 or 1579__SBML_DOT!SBML_DOT__peg_._1358.
- ATP + Deoxyuridine <-> ADP + H+ + dUMP in the cytosol. ATP:deoxyuridine 5'-phosphotransferase (EC 2.7.1.21), encoded by 1579__SBML_DOT!SBML_DOT__peg_._667.
- 2 H2O + dCTP <-> PPi + NH3 + H+ + dUMP in the cytosol. dCTP aminohydrolase (dUMP-forming) (EC 3.5.4.30), encoded by 1579__SBML_DOT!SBML_DOT__peg_._1191.
- ATP + H+ + dUMP <-> ADP + dUDP in the cytosol. ATP:dUMP phosphotransferase (EC 2.7.4.4, 2.7.4.9), encoded by 1579__SBML_DOT!SBML_DOT__peg_._1348.
- H2O + dUMP -> Phosphate + Deoxyuridine in the cytosol. 2'-Deoxyuridine 5'-monophosphate phosphohydrolase (EC 3.1.3.5), encoded by 1579__SBML_DOT!SBML_DOT__peg_._1299.
- 5-10-Methylenetetrahydrofolate + dUMP -> dTMP + Dihydrofolate in the cytosol. 5,10-Methylenetetrahydrofolate:dUMP C-methyltransferase (EC 2.1.1.45), encoded by 1579__SBML_DOT!SBML_DOT__peg_._758.
- H2O + dTMP -> Phosphate + Thymidine in the cytosol. Thymidylate 5'-phosphohydrolase (EC 3.1.3.35, 3.1.3.5), encoded by 1579__SBML_DOT!SBML_DOT__peg_._1299.
- ATP + Thymidine <-> ADP + H+ + dTMP in the cytosol. ATP:thymidine 5'-phosphotransferase (EC 2.7.1.21), encoded by 1579__SBML_DOT!SBML_DOT__peg_._667.
- ATP + H+ + dTMP <-> ADP + dTDP in the cytosol. ATP:dTMP phosphotransferase (EC 2.7.4.12, 2.7.4.13, 2.7.4.9), encoded by 1579__SBML_DOT!SBML_DOT__peg_._1554.
- H2O + H+ + dCMP -> NH3 + dUMP in the cytosol. dCMP aminohydrolase (EC 3.5.4.12), encoded by 1579__SBML_DOT!SBML_DOT__peg_._311.
- PRPP + Orotate -> PPi + H+ + Orotidylic acid in the cytosol. Orotidine-5'-phosphate:diphosphate phospho-alpha-D-ribosyl-transferase (EC 2.4.2.10), encoded by 1579__SBML_DOT!SBML_DOT__peg_._1463 or 1579__SBML_DOT!SBML_DOT__peg_._1373.
- H+ + Orotidylic acid -> CO2 + UMP in the cytosol. orotidine-5'-phosphate carboxy-lyase (UMP-forming) (EC 4.1.1.23), encoded by 1579__SBML_DOT!SBML_DOT__peg_._1462.
- H2O + UMP -> Phosphate + Uridine in the cytosol. Uridine 5'-monophosphate phosphohydrolase (EC 3.1.3.5), encoded by 1579__SBML_DOT!SBML_DOT__peg_._1299.
- Phosphate + Uridine <-> Uracil + Ribose 1-phosphate in the cytosol. Uridine:phosphate alpha-D-ribosyltransferase (EC 2.4.2.2, 2.4.2.3), encoded by 1579__SBML_DOT!SBML_DOT__peg_._278.
- Uracil + ribose-5-phosphate -> H2O + Pseudouridine 5'-phosphate in the cytosol. uracil hydro-lyase (adding D-ribose 5-phosphate;pseudouridine-5'-phosphate-forming) (EC 3.2.-.-, 4.2.1.70), encoded by 1579__SBML_DOT!SBML_DOT__peg_._693 and 1579__SBML_DOT!SBML_DOT__peg_._811 and 1579__SBML_DOT!SBML_DOT__peg_._956.
- Uracil + PRPP -> PPi + H+ + UMP in the cytosol. UMP:diphosphate phospho-alpha-D-ribosyltransferase (EC 2.4.2.9), encoded by 1579__SBML_DOT!SBML_DOT__peg_._1561 and 1579__SBML_DOT!SBML_DOT__peg_._671.
- GTP + Uridine <-> GDP + H+ + UMP in the cytosol. GTP:uridine 5'-phosphotransferase (EC 2.7.1.48), encoded by 1579__SBML_DOT!SBML_DOT__peg_._476 or 1579__SBML_DOT!SBML_DOT__peg_._477.
- ATP + H+ + UMP <-> ADP + UDP in the cytosol. ATP:UMP phosphotransferase (EC 2.7.4.14, 2.7.4.22, 2.7.4.4), encoded by 1579__SBML_DOT!SBML_DOT__peg_._386 or 1579__SBML_DOT!SBML_DOT__peg_._1348.
- ATP + Uridine <-> ADP + H+ + UMP in the cytosol. ATP:uridine 5'-phosphotransferase (EC 2.7.1.48), encoded by 1579__SBML_DOT!SBML_DOT__peg_._476 or 1579__SBML_DOT!SBML_DOT__peg_._477.
- ITP + Uridine <-> H+ + IDP + UMP in the cytosol. ITP:uridine 5'-phosphotransferase (EC 2.7.1.48), encoded by 1579__SBML_DOT!SBML_DOT__peg_._476 or 1579__SBML_DOT!SBML_DOT__peg_._477.
- ITP + Cytidine <-> CMP + H+ + IDP in the cytosol. ITP:cytidine 5'-phosphotransferase (EC 2.7.1.48), encoded by 1579__SBML_DOT!SBML_DOT__peg_._814.
- H2O + 2',3'-Cyclic CMP -> H+ + 3'-CMP in the cytosol. 2',3'-Cyclic CMP 3'-nucleotidohydrolase (EC 3.1.4.16), encoded by 1579__SBML_DOT!SBML_DOT__peg_._786.
- H2O + CMP -> Phosphate + Cytidine in the cytosol. Cytidine-5'-monophosphate phosphohydrolase (EC 3.1.3.5, 3.1.3.91), encoded by 1579__SBML_DOT!SBML_DOT__peg_._1299.
- GTP + Cytidine <-> GDP + CMP + H+ in the cytosol. GTP:cytidine 5'-phosphotransferase (EC 2.7.1.-, 2.7.1.48), encoded by 1579__SBML_DOT!SBML_DOT__peg_._476 or 1579__SBML_DOT!SBML_DOT__peg_._477.
- ATP + Cytidine <-> ADP + CMP + H+ in the cytosol. ATP:cytidine 5'-phosphotransferase (EC 2.7.1.-, 2.7.1.213, 2.7.1.48), encoded by 1579__SBML_DOT!SBML_DOT__peg_._476 or 1579__SBML_DOT!SBML_DOT__peg_._477.
- UTP + Cytidine <-> UDP + CMP + H+ in the cytosol. UTP:cytidine 5'-phosphotransferase (EC 2.7.1.48), encoded by 1579__SBML_DOT!SBML_DOT__peg_._476 or 1579__SBML_DOT!SBML_DOT__peg_._477.
- H2O + H+ + Cytidine -> NH3 + Uridine in the cytosol. Cytidine aminohydrolase (EC 3.5.4.5), encoded by 1579__SBML_DOT!SBML_DOT__peg_._1191 or 1579__SBML_DOT!SBML_DOT__peg_._1358.
- H2O + 2',3'-Cyclic UMP -> H+ + 3'-UMP in the cytosol. 2',3'-Cyclic UMP 3'-nucleotidohydrolase (EC 3.1.4.16), encoded by 1579__SBML_DOT!SBML_DOT__peg_._786.
- H2O + ATP + L-Glutamine + UTP -> ADP + Phosphate + L-Glutamate + CTP + 2 H+ in the cytosol. UTP:L-glutamine amido-ligase (ADP-forming) (EC 6.3.4.2), encoded by 1579__SBML_DOT!SBML_DOT__peg_._326.
- CTP + trdrd -> H2O + dCTP + trdox in the cytosol. 2'-Deoxyuridine 5'-triphosphate:oxydized-thioredoxin 2'-oxidoreductase (EC 1.17.4.2), encoded by 1579__SBML_DOT!SBML_DOT__peg_._199.
- NADPH + H+ + trdox <-> NADP + trdrd in the cytosol. NADPH:oxidized-thioredoxin oxidoreductase (EC 1.6.4.5, 1.8.1.9), encoded by 1579__SBML_DOT!SBML_DOT__peg_._1506 or 1579__SBML_DOT!SBML_DOT__peg_._582.
- UTP + trdrd -> H2O + dUTP + trdox in the cytosol. 2'-Deoxyuridine 5'-triphosphate:oxydized-thioredoxin 2'-oxidoreductase (EC 1.17.4.2), encoded by 1579__SBML_DOT!SBML_DOT__peg_._199.
- H2O + dUTP -> PPi + 2 H+ + dUMP in the cytosol. dUTP nucleotidohydrolase (EC 3.6.1.19, 3.6.1.23), encoded by 1579__SBML_DOT!SBML_DOT__peg_._1638 or 1579__SBML_DOT!SBML_DOT__peg_._545.
- ATP + NH3 + UTP <-> ADP + Phosphate + CTP + 2 H+ in the cytosol. UTP:ammonia ligase(ADP-forming) (EC 6.3.4.2), encoded by 1579__SBML_DOT!SBML_DOT__peg_._326.
- H2O + 2 ATP + L-Glutamine + H2CO3 -> 2 ADP + Phosphate + L-Glutamate + 2 H+ + Carbamoylphosphate in the cytosol. hydrogen-carbonate:L-glutamine amido-ligase (ADP-forming, carbamate-phosphorylating) (EC 6.3.5.5), encoded by (1579__SBML_DOT!SBML_DOT__peg_._1070 or 1579__SBML_DOT!SBML_DOT__peg_._1071 or 1579__SBML_DOT!SBML_DOT__peg_._957 or 1579__SBML_DOT!SBML_DOT__peg_._998 or 1579__SBML_DOT!SBML_DOT__peg_._999) and (1579__SBML_DOT!SBML_DOT__peg_._1072 or 1579__SBML_DOT!SBML_DOT__peg_._439 or 1579__SBML_DOT!SBML_DOT__peg_._440 or 1579__SBML_DOT!SBML_DOT__peg_._958 or 1579__SBML_DOT!SBML_DOT__peg_._997).
- L-Aspartate + Carbamoylphosphate -> Phosphate + H+ + N-Carbamoyl-L-aspartate in the cytosol. Carbamoyl-phosphate:L-aspartate carbamoyltransferase (EC 2.1.3.2), encoded by 1579__SBML_DOT!SBML_DOT__peg_._973.

Genes: 1579__SBML_DOT!SBML_DOT__peg_._814, 1579__SBML_DOT!SBML_DOT__peg_._1299, 1579__SBML_DOT!SBML_DOT__peg_._199, 1579__SBML_DOT!SBML_DOT__peg_._1462, 1579__SBML_DOT!SBML_DOT__peg_._311, 1579__SBML_DOT!SBML_DOT__peg_._1463, 1579__SBML_DOT!SBML_DOT__peg_._1373, 1579__SBML_DOT!SBML_DOT__peg_._476, 1579__SBML_DOT!SBML_DOT__peg_._477, 1579__SBML_DOT!SBML_DOT__peg_._786, 1579__SBML_DOT!SBML_DOT__peg_._667, 1579__SBML_DOT!SBML_DOT__peg_._693, 1579__SBML_DOT!SBML_DOT__peg_._811, 1579__SBML_DOT!SBML_DOT__peg_._956, 1579__SBML_DOT!SBML_DOT__peg_._1561, 1579__SBML_DOT!SBML_DOT__peg_._671, 1579__SBML_DOT!SBML_DOT__peg_._326, 1579__SBML_DOT!SBML_DOT__peg_._973, 1579__SBML_DOT!SBML_DOT__peg_._1070, 1579__SBML_DOT!SBML_DOT__peg_._1071, 1579__SBML_DOT!SBML_DOT__peg_._957, 1579__SBML_DOT!SBML_DOT__peg_._998, 1579__SBML_DOT!SBML_DOT__peg_._999, 1579__SBML_DOT!SBML_DOT__peg_._1072, 1579__SBML_DOT!SBML_DOT__peg_._439, 1579__SBML_DOT!SBML_DOT__peg_._440, 1579__SBML_DOT!SBML_DOT__peg_._958, 1579__SBML_DOT!SBML_DOT__peg_._997, 1579__SBML_DOT!SBML_DOT__peg_._1191, 1579__SBML_DOT!SBML_DOT__peg_._278, 1579__SBML_DOT!SBML_DOT__peg_._1348, 1579__SBML_DOT!SBML_DOT__peg_._1358, 1579__SBML_DOT!SBML_DOT__peg_._386, 1579__SBML_DOT!SBML_DOT__peg_._1638, 1579__SBML_DOT!SBML_DOT__peg_._545, 1579__SBML_DOT!SBML_DOT__peg_._1554, 1579__SBML_DOT!SBML_DOT__peg_._1506, 1579__SBML_DOT!SBML_DOT__peg_._582, 1579__SBML_DOT!SBML_DOT__peg_._758

Subsystem: Pyrimidine metabolism